Organism: Mus musculus
Category: Metabolic

## Steps
1. NADH + Dihydroxyacetone phosphate + Hydrogen Ion => NAD + Glycerol 3-phosphate; catalyst: Glycerol-3-phosphate dehydrogenase [NAD(+)], cytoplasmic (Gpd1)
2. Palmitoleyl-CoA + Glycerol 3-phosphate => Coenzyme A + LPA(16:1(9Z)/0:0); catalyst: Glycerol-3-phosphate acyltransferase 1, mitochondrial (Gpam)
3. Transport: LPA(16:1(9Z)/0:0) [Mitochondrial Outer Membrane] => LPA(16:1(9Z)/0:0) [Endoplasmic Reticulum Membrane]
4. LPA(16:1(9Z)/0:0) + alpha-Linolenoyl-CoA => Coenzyme A + PA(16:1(9Z)/18:3(9Z,12Z,15Z)); catalyst: 1-acyl-sn-glycerol-3-phosphate acyltransferase beta (Agpat2)
5. Water + PA(16:1(9Z)/18:3(9Z,12Z,15Z)) => DG(16:1(9Z)/18:3(9Z,12Z,15Z)/0:0) + Phosphate; catalyst: Phosphatidate phosphatase LPIN1 (Lpin1)
6. Docosahexaenoyl-CoA + DG(16:1(9Z)/18:3(9Z,12Z,15Z)/0:0) => Coenzyme A + TG(16:1(9Z)/18:3(9Z,12Z,15Z)/22:6(4Z,7Z,10Z,13Z,16Z,19Z)); catalyst: Diacylglycerol O-acyltransferase 1 (Dgat1)

## Linked pathways
Glycolysis via Dihydroxyacetone phosphate

## Proteins
Diacylglycerol O-acyltransferase 1 (Dgat1, Q9Z2A7); Glycerol-3-phosphate acyltransferase 1, mitochondrial (Gpam, Q61586); Phosphatidate phosphatase LPIN1 (Lpin1, Q91ZP3); 1-acyl-sn-glycerol-3-phosphate acyltransferase beta (Agpat2, Q8K3K7); Glycerol-3-phosphate dehydrogenase [NAD(+)], cytoplasmic (Gpd1, P13707)

## Metabolites
Coenzyme A; DG(16:1(9Z)/18:3(9Z,12Z,15Z)/0:0); Dihydroxyacetone phosphate; Docosahexaenoyl-CoA; Glycerol 3-phosphate; Hydrogen Ion; LPA(16:1(9Z)/0:0); NAD; NADH; PA(16:1(9Z)/18:3(9Z,12Z,15Z)); Palmitoleyl-CoA; Phosphate; TG(16:1(9Z)/18:3(9Z,12Z,15Z)/22:6(4Z,7Z,10Z,13Z,16Z,19Z)); Water; alpha-Linolenoyl-CoA

## Description
A triglyceride (TG, triacylglycerol, TAG, or triacylglyceride) is an ester derived from glycerol and three fatty acids. Triglycerides are the main constituents of body fat in humans and other animals, as well as vegetable fat. They are also present in the blood to enable the bidirectional transference of adipose fat and blood glucose from the liver, and are a major component of human skin oils (Wikipedia). De novo biosynthesis of triglycerides is also known as the phosphatidic acid pathway, and it is mainly associated with the liver and adipose tissue. All membrane-localized enzymes are coloured dark green in the image. First, dihydroxyacetone phosphate (or glycerone phosphate) from glycolysis is used by the cytosolic enzyme glycerol-3-phosphate dehydrogenase [NAD(+)] to synthesize sn-glycerol 3-phosphate. Second, the mitochondrial outer membrane enzyme glycerol-3-phosphate acyltransferase esterifies an acyl-group to the sn-1 position of sn-glycerol 3-phosphate to form 1-acyl-sn-glycerol 3-phosphate (lysophosphatidic acid or LPA). The next three steps are localized to the endoplasmic reticulum membrane. The enzyme 1-acyl-sn-glycerol-3-phosphate acyltransferase converts LPA into phosphatidic acid (1,2-diacyl-sn-glycerol 3-phosphate) by esterifying an acyl-group to the sn-2 position of the glycerol backbone. Next, magnesium-dependent phosphatidate phosphatase catalyzes the conversion of phosphatidic acid into diacylglycerol. Last, the enzyme diacylglycerol O-acyltransferase synthesizes triacylglycerol from diacylglycerol and a fatty acyl-CoA.

Pathway: De Novo Triacylglycerol Biosynthesis TG(16:1(9Z)/18:3(9Z,12Z,15Z)/22:6(4Z,7Z,10Z,13Z,16Z,19Z)) (SMP0065623, PW066633)